Transport reactions in Homo sapiens (part 2 of 15)
Subsystem of ecModel (SysBioChalmers/EnzymeConstrained_humanModels), a genome-scale metabolic model of Homo sapiens. It holds 3405 reactions and 360 genes.

reaction | equation | compartment | EC | gene rule | PMID
(No6) | 4.6296e-05 prot_Q6P1M0 [extracellular] + pmet_HMR_0312 [extracellular] → behenic acid [cytosol] | several | - | SLC27A4 | -
(arm) | cerotic acid → pmet_HMR_0340 | extracellular | - | FABP3 or SLC27A1 or SLC27A3 or FABP7 or FABP5 or SLC27A4 | -
(No1) | 4.6296e-05 prot_P05413 [extracellular] + pmet_HMR_0340 [extracellular] → cerotic acid [cytosol] | several | - | FABP3 | -
HMR 0343 | ATP [cytosol] + cerotic acid [cytosol] + H2O [cytosol] → ADP [cytosol] + cerotic acid [extracellular] + Pi [cytosol] | several | - | ABCA1 | -
(No2) | 4.6296e-05 prot_Q6PCB7 [extracellular] + pmet_HMR_0340 [extracellular] → cerotic acid [cytosol] | several | - | SLC27A1 | -
(No3) | 4.6296e-05 prot_Q5K4L6 [extracellular] + pmet_HMR_0340 [extracellular] → cerotic acid [cytosol] | several | - | SLC27A3 | -
(No4) | 4.6296e-05 prot_O15540 [extracellular] + pmet_HMR_0340 [extracellular] → cerotic acid [cytosol] | several | - | FABP7 | -
(No5) | 4.6296e-05 prot_Q01469 [extracellular] + pmet_HMR_0340 [extracellular] → cerotic acid [cytosol] | several | - | FABP5 | -
(No6) | 4.6296e-05 prot_Q6P1M0 [extracellular] + pmet_HMR_0340 [extracellular] → cerotic acid [cytosol] | several | - | SLC27A4 | -
(arm) | cis-cetoleic acid → pmet_HMR_0322 | extracellular | - | FABP3 or SLC27A1 or SLC27A3 or FABP7 or FABP5 or SLC27A4 | -
(No1) | 4.6296e-05 prot_P05413 [extracellular] + pmet_HMR_0322 [extracellular] → cis-cetoleic acid [cytosol] | several | - | FABP3 | -
HMR 0325 | ATP [cytosol] + cis-cetoleic acid [cytosol] + H2O [cytosol] → ADP [cytosol] + cis-cetoleic acid [extracellular] + Pi [cytosol] | several | - | ABCA1 | -
(No2) | 4.6296e-05 prot_Q6PCB7 [extracellular] + pmet_HMR_0322 [extracellular] → cis-cetoleic acid [cytosol] | several | - | SLC27A1 | -
(No3) | 4.6296e-05 prot_Q5K4L6 [extracellular] + pmet_HMR_0322 [extracellular] → cis-cetoleic acid [cytosol] | several | - | SLC27A3 | -
(No4) | 4.6296e-05 prot_O15540 [extracellular] + pmet_HMR_0322 [extracellular] → cis-cetoleic acid [cytosol] | several | - | FABP7 | -
(No5) | 4.6296e-05 prot_Q01469 [extracellular] + pmet_HMR_0322 [extracellular] → cis-cetoleic acid [cytosol] | several | - | FABP5 | -
(No6) | 4.6296e-05 prot_Q6P1M0 [extracellular] + pmet_HMR_0322 [extracellular] → cis-cetoleic acid [cytosol] | several | - | SLC27A4 | -
(arm) | cis-erucic acid → pmet_HMR_0318 | extracellular | - | FABP3 or SLC27A1 or SLC27A3 or FABP7 or FABP5 or SLC27A4 | -
(No1) | 4.6296e-05 prot_P05413 [extracellular] + pmet_HMR_0318 [extracellular] → cis-erucic acid [cytosol] | several | - | FABP3 | -
HMR 0321 | ATP [cytosol] + cis-erucic acid [cytosol] + H2O [cytosol] → ADP [cytosol] + cis-erucic acid [extracellular] + Pi [cytosol] | several | - | ABCA1 | -
(No2) | 4.6296e-05 prot_Q6PCB7 [extracellular] + pmet_HMR_0318 [extracellular] → cis-erucic acid [cytosol] | several | - | SLC27A1 | -
(No3) | 4.6296e-05 prot_Q5K4L6 [extracellular] + pmet_HMR_0318 [extracellular] → cis-erucic acid [cytosol] | several | - | SLC27A3 | -
(No4) | 4.6296e-05 prot_O15540 [extracellular] + pmet_HMR_0318 [extracellular] → cis-erucic acid [cytosol] | several | - | FABP7 | -
(No5) | 4.6296e-05 prot_Q01469 [extracellular] + pmet_HMR_0318 [extracellular] → cis-erucic acid [cytosol] | several | - | FABP5 | -
(No6) | 4.6296e-05 prot_Q6P1M0 [extracellular] + pmet_HMR_0318 [extracellular] → cis-erucic acid [cytosol] | several | - | SLC27A4 | -
(arm) | cis-gondoic acid → pmet_HMR_0292 | extracellular | - | FABP3 or SLC27A1 or SLC27A3 or FABP7 or FABP5 or SLC27A4 | -
(No1) | 4.6296e-05 prot_P05413 [extracellular] + pmet_HMR_0292 [extracellular] → cis-gondoic acid [cytosol] | several | - | FABP3 | -
HMR_0295 | ATP [cytosol] + cis-gondoic acid [cytosol] + H2O [cytosol] → ADP [cytosol] + cis-gondoic acid [extracellular] + Pi [cytosol] | several | - | ABCA1 | -
Transport of 11-Cis-Eicosenoate, Active (arm) | ATP [cytosol] + cis-gondoic acid [extracellular] + H2O [cytosol] → pmet_CE2510ABCt [cytosol] | several | - | SLC27A5 or SLC27A1 or SLC27A3 or SLC27A4 | -
Transport of 11-Cis-Eicosenoate, Active (No1) | 0.00017815 prot_Q9Y2P5 [extracellular] + pmet_CE2510ABCt [cytosol] → ADP [cytosol] + cis-gondoic acid [cytosol] + H+ [cytosol] + Pi [cytosol] | several | - | SLC27A5 | -
Transport of 11-Cis-Eicosenoate, Active (No2) | 4.6296e-05 prot_Q6PCB7 [extracellular] + pmet_CE2510ABCt [cytosol] → ADP [cytosol] + cis-gondoic acid [cytosol] + H+ [cytosol] + Pi [cytosol] | several | - | SLC27A1 | -
Transport of 11-Cis-Eicosenoate, Active (No3) | 4.6296e-05 prot_Q5K4L6 [extracellular] + pmet_CE2510ABCt [cytosol] → ADP [cytosol] + cis-gondoic acid [cytosol] + H+ [cytosol] + Pi [cytosol] | several | - | SLC27A3 | -
Transport of 11-Cis-Eicosenoate, Active (No4) | 4.6296e-05 prot_Q6P1M0 [extracellular] + pmet_CE2510ABCt [cytosol] → ADP [cytosol] + cis-gondoic acid [cytosol] + H+ [cytosol] + Pi [cytosol] | several | - | SLC27A4 | -
(No2) | 4.6296e-05 prot_Q6PCB7 [extracellular] + pmet_HMR_0292 [extracellular] → cis-gondoic acid [cytosol] | several | - | SLC27A1 | -
(No3) | 4.6296e-05 prot_Q5K4L6 [extracellular] + pmet_HMR_0292 [extracellular] → cis-gondoic acid [cytosol] | several | - | SLC27A3 | -
(No4) | 4.6296e-05 prot_O15540 [extracellular] + pmet_HMR_0292 [extracellular] → cis-gondoic acid [cytosol] | several | - | FABP7 | -
(No5) | 4.6296e-05 prot_Q01469 [extracellular] + pmet_HMR_0292 [extracellular] → cis-gondoic acid [cytosol] | several | - | FABP5 | -
(No6) | 4.6296e-05 prot_Q6P1M0 [extracellular] + pmet_HMR_0292 [extracellular] → cis-gondoic acid [cytosol] | several | - | SLC27A4 | -
(arm) | cis-vaccenic acid → pmet_HMR_0258 | extracellular | - | FABP3 or SLC27A1 or SLC27A3 or FABP7 or FABP5 or SLC27A4 | -
(No1) | 4.6296e-05 prot_P05413 [extracellular] + pmet_HMR_0258 [extracellular] → cis-vaccenic acid [cytosol] | several | - | FABP3 | -
HMR 0261 | ATP [cytosol] + cis-vaccenic acid [cytosol] + H2O [cytosol] → ADP [cytosol] + cis-vaccenic acid [extracellular] + Pi [cytosol] | several | - | ABCA1 | -
(No2) | 4.6296e-05 prot_Q6PCB7 [extracellular] + pmet_HMR_0258 [extracellular] → cis-vaccenic acid [cytosol] | several | - | SLC27A1 | -
(No3) | 4.6296e-05 prot_Q5K4L6 [extracellular] + pmet_HMR_0258 [extracellular] → cis-vaccenic acid [cytosol] | several | - | SLC27A3 | -
(No4) | 4.6296e-05 prot_O15540 [extracellular] + pmet_HMR_0258 [extracellular] → cis-vaccenic acid [cytosol] | several | - | FABP7 | -
(No5) | 4.6296e-05 prot_Q01469 [extracellular] + pmet_HMR_0258 [extracellular] → cis-vaccenic acid [cytosol] | several | - | FABP5 | -
(No6) | 4.6296e-05 prot_Q6P1M0 [extracellular] + pmet_HMR_0258 [extracellular] → cis-vaccenic acid [cytosol] | several | - | SLC27A4 | -
(arm) | DHA → pmet_HMR_0376 | extracellular | - | FABP3 or SLC27A1 or SLC27A3 or FABP7 or FABP5 or SLC27A4 | -
(No1) | 4.6296e-05 prot_P05413 [extracellular] + pmet_HMR_0376 [extracellular] → DHA [cytosol] | several | - | FABP3 | -
HMR_0379 | ATP [cytosol] + DHA [cytosol] + H2O [cytosol] → ADP [cytosol] + DHA [extracellular] + Pi [cytosol] | several | - | ABCA1 | -
(arm) | DHA + Na+ → pmet_HMR_8945 | extracellular | - | SLC27A1 or SLC27A3 or SLC27A4 | -
(No1) | 4.6296e-05 prot_Q6PCB7 [extracellular] + pmet_HMR_8945 [extracellular] → DHA [cytosol] + Na+ [cytosol] | several | - | SLC27A1 | -
(No2) | 4.6296e-05 prot_Q5K4L6 [extracellular] + pmet_HMR_8945 [extracellular] → DHA [cytosol] + Na+ [cytosol] | several | - | SLC27A3 | -
(No3) | 4.6296e-05 prot_Q6P1M0 [extracellular] + pmet_HMR_8945 [extracellular] → DHA [cytosol] + Na+ [cytosol] | several | - | SLC27A4 | -
(No2) | 4.6296e-05 prot_Q6PCB7 [extracellular] + pmet_HMR_0376 [extracellular] → DHA [cytosol] | several | - | SLC27A1 | -
(No3) | 4.6296e-05 prot_Q5K4L6 [extracellular] + pmet_HMR_0376 [extracellular] → DHA [cytosol] | several | - | SLC27A3 | -
(No4) | 4.6296e-05 prot_O15540 [extracellular] + pmet_HMR_0376 [extracellular] → DHA [cytosol] | several | - | FABP7 | -
(No5) | 4.6296e-05 prot_Q01469 [extracellular] + pmet_HMR_0376 [extracellular] → DHA [cytosol] | several | - | FABP5 | -
(No6) | 4.6296e-05 prot_Q6P1M0 [extracellular] + pmet_HMR_0376 [extracellular] → DHA [cytosol] | several | - | SLC27A4 | -
(arm) | dihomo-gamma-linolenate → pmet_HMR_0404 | extracellular | - | FABP3 or SLC27A1 or SLC27A3 or FABP7 or FABP5 or SLC27A4 | -
(No1) | 4.6296e-05 prot_P05413 [extracellular] + pmet_HMR_0404 [extracellular] → dihomo-gamma-linolenate [cytosol] | several | - | FABP3 | -
HMR_0407 | ATP [cytosol] + dihomo-gamma-linolenate [cytosol] + H2O [cytosol] → ADP [cytosol] + dihomo-gamma-linolenate [extracellular] + Pi [cytosol] | several | - | ABCA1 | -
ATP-Binding Cassette (ABC) Tcdb:3.A.1.211.1 | ATP [cytosol] + dihomo-gamma-linolenate [cytosol] + H2O [cytosol] → ADP [cytosol] + dihomo-gamma-linolenate [extracellular] + H+ [cytosol] + Pi [cytosol] | several | 1.3.1.27 | ABCA1 | -
(No2) | 4.6296e-05 prot_Q6PCB7 [extracellular] + pmet_HMR_0404 [extracellular] → dihomo-gamma-linolenate [cytosol] | several | - | SLC27A1 | -
(No3) | 4.6296e-05 prot_Q5K4L6 [extracellular] + pmet_HMR_0404 [extracellular] → dihomo-gamma-linolenate [cytosol] | several | - | SLC27A3 | -
(No4) | 4.6296e-05 prot_O15540 [extracellular] + pmet_HMR_0404 [extracellular] → dihomo-gamma-linolenate [cytosol] | several | - | FABP7 | -
(No5) | 4.6296e-05 prot_Q01469 [extracellular] + pmet_HMR_0404 [extracellular] → dihomo-gamma-linolenate [cytosol] | several | - | FABP5 | -
(No6) | 4.6296e-05 prot_Q6P1M0 [extracellular] + pmet_HMR_0404 [extracellular] → dihomo-gamma-linolenate [cytosol] | several | - | SLC27A4 | -
(arm) | DPA → pmet_HMR_0364 | extracellular | - | FABP3 or SLC27A1 or SLC27A3 or FABP7 or FABP5 or SLC27A4 | -
(No1) | 4.6296e-05 prot_P05413 [extracellular] + pmet_HMR_0364 [extracellular] → DPA [cytosol] | several | - | FABP3 | -
HMR 0367 | ATP [cytosol] + DPA [cytosol] + H2O [cytosol] → ADP [cytosol] + DPA [extracellular] + Pi [cytosol] | several | - | ABCA1 | -
(No2) | 4.6296e-05 prot_Q6PCB7 [extracellular] + pmet_HMR_0364 [extracellular] → DPA [cytosol] | several | - | SLC27A1 | -
(No3) | 4.6296e-05 prot_Q5K4L6 [extracellular] + pmet_HMR_0364 [extracellular] → DPA [cytosol] | several | - | SLC27A3 | -
(No4) | 4.6296e-05 prot_O15540 [extracellular] + pmet_HMR_0364 [extracellular] → DPA [cytosol] | several | - | FABP7 | -
(No5) | 4.6296e-05 prot_Q01469 [extracellular] + pmet_HMR_0364 [extracellular] → DPA [cytosol] | several | - | FABP5 | -
(No6) | 4.6296e-05 prot_Q6P1M0 [extracellular] + pmet_HMR_0364 [extracellular] → DPA [cytosol] | several | - | SLC27A4 | -
(arm) | eicosanoate → pmet_HMR_0282 | extracellular | - | FABP3 or SLC27A1 or SLC27A3 or FABP7 or FABP5 or SLC27A4 | -
(No1) | 4.6296e-05 prot_P05413 [extracellular] + pmet_HMR_0282 [extracellular] → eicosanoate [cytosol] | several | - | FABP3 | -
HMR 0287 | ATP [cytosol] + eicosanoate [cytosol] + H2O [cytosol] → ADP [cytosol] + eicosanoate [extracellular] + Pi [cytosol] | several | - | ABCA1 | -
(arm) | eicosanoate + Na+ → pmet_HMR_8942 | extracellular | - | SLC27A1 or SLC27A3 or SLC27A4 | -
(No1) | 4.6296e-05 prot_Q6PCB7 [extracellular] + pmet_HMR_8942 [extracellular] → eicosanoate [cytosol] + Na+ [cytosol] | several | - | SLC27A1 | -
(No2) | 4.6296e-05 prot_Q5K4L6 [extracellular] + pmet_HMR_8942 [extracellular] → eicosanoate [cytosol] + Na+ [cytosol] | several | - | SLC27A3 | -
(No3) | 4.6296e-05 prot_Q6P1M0 [extracellular] + pmet_HMR_8942 [extracellular] → eicosanoate [cytosol] + Na+ [cytosol] | several | - | SLC27A4 | -
(No2) | 4.6296e-05 prot_Q6PCB7 [extracellular] + pmet_HMR_0282 [extracellular] → eicosanoate [cytosol] | several | - | SLC27A1 | -
(No3) | 4.6296e-05 prot_Q5K4L6 [extracellular] + pmet_HMR_0282 [extracellular] → eicosanoate [cytosol] | several | - | SLC27A3 | -
(No4) | 4.6296e-05 prot_O15540 [extracellular] + pmet_HMR_0282 [extracellular] → eicosanoate [cytosol] | several | - | FABP7 | -
(No5) | 4.6296e-05 prot_Q01469 [extracellular] + pmet_HMR_0282 [extracellular] → eicosanoate [cytosol] | several | - | FABP5 | -
(No6) | 4.6296e-05 prot_Q6P1M0 [extracellular] + pmet_HMR_0282 [extracellular] → eicosanoate [cytosol] | several | - | SLC27A4 | -
(arm) | elaidate → pmet_HMR_0266 | extracellular | - | FABP3 or SLC27A1 or SLC27A3 or FABP7 or FABP5 or SLC27A4 | -
(No1) | 4.6296e-05 prot_P05413 [extracellular] + pmet_HMR_0266 [extracellular] → elaidate [cytosol] | several | - | FABP3 | -
HMR_0269 | ATP [cytosol] + elaidate [cytosol] + H2O [cytosol] → ADP [cytosol] + elaidate [extracellular] + Pi [cytosol] | several | - | ABCA1 | -
ATP-Binding Cassette (ABC) Tcdb:3.A.1.211.1 | ATP [cytosol] + elaidate [cytosol] + H2O [cytosol] → ADP [cytosol] + elaidate [extracellular] + H+ [cytosol] + Pi [cytosol] | several | 1.3.3.6 | ABCA1 | -
(No2) | 4.6296e-05 prot_Q6PCB7 [extracellular] + pmet_HMR_0266 [extracellular] → elaidate [cytosol] | several | - | SLC27A1 | -
(No3) | 4.6296e-05 prot_Q5K4L6 [extracellular] + pmet_HMR_0266 [extracellular] → elaidate [cytosol] | several | - | SLC27A3 | -
(No4) | 4.6296e-05 prot_O15540 [extracellular] + pmet_HMR_0266 [extracellular] → elaidate [cytosol] | several | - | FABP7 | -
(No5) | 4.6296e-05 prot_Q01469 [extracellular] + pmet_HMR_0266 [extracellular] → elaidate [cytosol] | several | - | FABP5 | -
(No6) | 4.6296e-05 prot_Q6P1M0 [extracellular] + pmet_HMR_0266 [extracellular] → elaidate [cytosol] | several | - | SLC27A4 | -
(arm) | EPA → pmet_HMR_0360 | extracellular | - | FABP3 or SLC27A1 or SLC27A3 or FABP7 or FABP5 or SLC27A4 | -
(No1) | 4.6296e-05 prot_P05413 [extracellular] + pmet_HMR_0360 [extracellular] → EPA [cytosol] | several | - | FABP3 | -
HMR 0363 | ATP [cytosol] + EPA [cytosol] + H2O [cytosol] → ADP [cytosol] + EPA [extracellular] + Pi [cytosol] | several | - | ABCA1 | -
HMR_2575 | EPA [cytosol] → EPA [peroxisome] | several | - | - | -
(reversible) | EPA [peroxisome] → EPA [cytosol] | several | - | - | -
HMR_2564 | EPA [cytosol] → EPA [nucleus] | several | - | - | -
(reversible) | EPA [nucleus] → EPA [cytosol] | several | - | - | -
(No1) | EPA [cytosol] + H+ [cytosol] + NADPH [cytosol] + O2 [cytosol] + 5.2659e-08 prot_P35354 [extracellular] → (18R)-HEPE [cytosol] + H2O [cytosol] + NADP+ [cytosol] | several | - | PTGS2 | -
Transport (ATP-Dependent) into Extracellular Space | (18R)-HEPE [cytosol] + ATP [cytosol] + H2O [cytosol] → ADP [cytosol] + H+ [cytosol] + Pi [cytosol] + (18R)-HEPE [extracellular] | several | 3.6.3.44 | ABCC1 or ABCC4 | -
(No2) | 4.6296e-05 prot_Q6PCB7 [extracellular] + pmet_HMR_0360 [extracellular] → EPA [cytosol] | several | - | SLC27A1 | -
(No3) | 4.6296e-05 prot_Q5K4L6 [extracellular] + pmet_HMR_0360 [extracellular] → EPA [cytosol] | several | - | SLC27A3 | -
(No4) | 4.6296e-05 prot_O15540 [extracellular] + pmet_HMR_0360 [extracellular] → EPA [cytosol] | several | - | FABP7 | -
(No5) | 4.6296e-05 prot_Q01469 [extracellular] + pmet_HMR_0360 [extracellular] → EPA [cytosol] | several | - | FABP5 | -
(No6) | 4.6296e-05 prot_Q6P1M0 [extracellular] + pmet_HMR_0360 [extracellular] → EPA [cytosol] | several | - | SLC27A4 | -
(arm) | gamma-linolenate → pmet_HMR_0400 | extracellular | - | FABP3 or SLC27A1 or SLC27A3 or FABP7 or FABP5 or SLC27A4 | -
(No1) | 4.6296e-05 prot_P05413 [extracellular] + pmet_HMR_0400 [extracellular] → gamma-linolenate [cytosol] | several | - | FABP3 | -
HMR_0403 | ATP [cytosol] + gamma-linolenate [cytosol] + H2O [cytosol] → ADP [cytosol] + gamma-linolenate [extracellular] + Pi [cytosol] | several | - | ABCA1 | -
ATP-Binding Cassette (ABC) Tcdb:3.A.1.211.1 | ATP [cytosol] + gamma-linolenate [cytosol] + H2O [cytosol] → ADP [cytosol] + gamma-linolenate [extracellular] + H+ [cytosol] + Pi [cytosol] | several | - | ABCA1 | -
(No2) | 4.6296e-05 prot_Q6PCB7 [extracellular] + pmet_HMR_0400 [extracellular] → gamma-linolenate [cytosol] | several | - | SLC27A1 | -
(No3) | 4.6296e-05 prot_Q5K4L6 [extracellular] + pmet_HMR_0400 [extracellular] → gamma-linolenate [cytosol] | several | - | SLC27A3 | -
(No4) | 4.6296e-05 prot_O15540 [extracellular] + pmet_HMR_0400 [extracellular] → gamma-linolenate [cytosol] | several | - | FABP7 | -
(No5) | 4.6296e-05 prot_Q01469 [extracellular] + pmet_HMR_0400 [extracellular] → gamma-linolenate [cytosol] | several | - | FABP5 | -
(No6) | 4.6296e-05 prot_Q6P1M0 [extracellular] + pmet_HMR_0400 [extracellular] → gamma-linolenate [cytosol] | several | - | SLC27A4 | -
(arm) | henicosanoic acid → pmet_HMR_0308 | extracellular | - | FABP3 or SLC27A1 or SLC27A3 or FABP7 or FABP5 or SLC27A4 | -
(No1) | 4.6296e-05 prot_P05413 [extracellular] + pmet_HMR_0308 [extracellular] → henicosanoic acid [cytosol] | several | - | FABP3 | -
HMR 0311 | ATP [cytosol] + H2O [cytosol] + henicosanoic acid [cytosol] → ADP [cytosol] + henicosanoic acid [extracellular] + Pi [cytosol] | several | - | ABCA1 | -
(No2) | 4.6296e-05 prot_Q6PCB7 [extracellular] + pmet_HMR_0308 [extracellular] → henicosanoic acid [cytosol] | several | - | SLC27A1 | -
(No3) | 4.6296e-05 prot_Q5K4L6 [extracellular] + pmet_HMR_0308 [extracellular] → henicosanoic acid [cytosol] | several | - | SLC27A3 | -
(No4) | 4.6296e-05 prot_O15540 [extracellular] + pmet_HMR_0308 [extracellular] → henicosanoic acid [cytosol] | several | - | FABP7 | -
(No5) | 4.6296e-05 prot_Q01469 [extracellular] + pmet_HMR_0308 [extracellular] → henicosanoic acid [cytosol] | several | - | FABP5 | -
(No6) | 4.6296e-05 prot_Q6P1M0 [extracellular] + pmet_HMR_0308 [extracellular] → henicosanoic acid [cytosol] | several | - | SLC27A4 | -
(arm) | lauric acid → pmet_HMR_0187 | extracellular | - | FABP3 or SLC27A1 or SLC27A3 or FABP7 or FABP5 or SLC27A4 | -
(No1) | 4.6296e-05 prot_P05413 [extracellular] + pmet_HMR_0187 [extracellular] → lauric acid [cytosol] | several | - | FABP3 | -
(arm) | ATP + H2O + lauric acid → pmet_HMR_0190 | cytosol | - | CA12 or CA14 or NAE1 or ABCA1 or AP1G1 or CA5B or CA8 or CA13 | -
(No1) | 6.6138e-11 prot_O43570 [extracellular] + pmet_HMR_0190 [cytosol] → ADP [cytosol] + lauric acid [extracellular] + Pi [cytosol] | several | - | CA12 | -
(No2) | 6.6138e-11 prot_Q9ULX7 [extracellular] + pmet_HMR_0190 [cytosol] → ADP [cytosol] + lauric acid [extracellular] + Pi [cytosol] | several | - | CA14 | -
(No3) | 6.6138e-11 prot_Q13564 [extracellular] + pmet_HMR_0190 [cytosol] → ADP [cytosol] + lauric acid [extracellular] + Pi [cytosol] | several | - | NAE1 | -
(No4) | 6.6138e-11 prot_O95477 [extracellular] + pmet_HMR_0190 [cytosol] → ADP [cytosol] + lauric acid [extracellular] + Pi [cytosol] | several | - | ABCA1 | -
(No5) | pmet_HMR_0190 [cytosol] + 6.6138e-11 prot_O43747 [extracellular] → ADP [cytosol] + lauric acid [extracellular] + Pi [cytosol] | several | - | AP1G1 | -
(No6) | 6.6138e-11 prot_Q9Y2D0 [extracellular] + pmet_HMR_0190 [cytosol] → ADP [cytosol] + lauric acid [extracellular] + Pi [cytosol] | several | - | CA5B | -
(No7) | 6.6138e-11 prot_P35219 [extracellular] + pmet_HMR_0190 [cytosol] → ADP [cytosol] + lauric acid [extracellular] + Pi [cytosol] | several | - | CA8 | -
(No8) | 6.6138e-11 prot_Q8N1Q1 [extracellular] + pmet_HMR_0190 [cytosol] → ADP [cytosol] + lauric acid [extracellular] + Pi [cytosol] | several | - | CA13 | -
(No2) | 4.6296e-05 prot_Q6PCB7 [extracellular] + pmet_HMR_0187 [extracellular] → lauric acid [cytosol] | several | - | SLC27A1 | -
(No3) | 4.6296e-05 prot_Q5K4L6 [extracellular] + pmet_HMR_0187 [extracellular] → lauric acid [cytosol] | several | - | SLC27A3 | -
(No4) | 4.6296e-05 prot_O15540 [extracellular] + pmet_HMR_0187 [extracellular] → lauric acid [cytosol] | several | - | FABP7 | -
(No5) | 4.6296e-05 prot_Q01469 [extracellular] + pmet_HMR_0187 [extracellular] → lauric acid [cytosol] | several | - | FABP5 | -
(No6) | 4.6296e-05 prot_Q6P1M0 [extracellular] + pmet_HMR_0187 [extracellular] → lauric acid [cytosol] | several | - | SLC27A4 | -
(arm) | lignocerate → pmet_HMR_0330 | extracellular | - | FABP3 or SLC27A1 or SLC27A3 or FABP7 or FABP5 or SLC27A4 | -
(No1) | 4.6296e-05 prot_P05413 [extracellular] + pmet_HMR_0330 [extracellular] → lignocerate [cytosol] | several | - | FABP3 | -
HMR_0335 | ATP [cytosol] + H2O [cytosol] + lignocerate [cytosol] → ADP [cytosol] + lignocerate [extracellular] + Pi [cytosol] | several | - | ABCA1 | -
(arm) | lignocerate + Na+ → pmet_HMR_8946 | extracellular | - | SLC27A1 or SLC27A3 or SLC27A4 | -
(No1) | 4.6296e-05 prot_Q6PCB7 [extracellular] + pmet_HMR_8946 [extracellular] → lignocerate [cytosol] + Na+ [cytosol] | several | - | SLC27A1 | -
ATP-Binding Cassette (ABC) Tcdb:3.A.1.211.1 | ATP [cytosol] + H2O [cytosol] + lignocerate [cytosol] → ADP [cytosol] + H+ [cytosol] + lignocerate [extracellular] + Pi [cytosol] | several | - | ABCA1 | -
Lignocerate Transport by FATP (No1) | ATP [cytosol] + CoA [cytosol] + lignocerate [extracellular] + 4.6296e-05 prot_Q6PCB7 [extracellular] → AMP [cytosol] + PPi [cytosol] + tetracosanoyl-CoA [cytosol] | several | - | SLC27A1 | -
HMR_3019 | tetracosanoyl-CoA [cytosol] → tetracosanoyl-CoA [peroxisome] | several | - | ABCD1 | -
(reversible) | tetracosanoyl-CoA [peroxisome] → tetracosanoyl-CoA [cytosol] | several | - | ABCD1 | -
(No2) | 4.6296e-05 prot_Q5K4L6 [extracellular] + pmet_HMR_8946 [extracellular] → lignocerate [cytosol] + Na+ [cytosol] | several | - | SLC27A3 | -
(No3) | 4.6296e-05 prot_Q6P1M0 [extracellular] + pmet_HMR_8946 [extracellular] → lignocerate [cytosol] + Na+ [cytosol] | several | - | SLC27A4 | -
(No2) | 4.6296e-05 prot_Q6PCB7 [extracellular] + pmet_HMR_0330 [extracellular] → lignocerate [cytosol] | several | - | SLC27A1 | -
(No3) | 4.6296e-05 prot_Q5K4L6 [extracellular] + pmet_HMR_0330 [extracellular] → lignocerate [cytosol] | several | - | SLC27A3 | -
(No4) | 4.6296e-05 prot_O15540 [extracellular] + pmet_HMR_0330 [extracellular] → lignocerate [cytosol] | several | - | FABP7 | -
(No5) | 4.6296e-05 prot_Q01469 [extracellular] + pmet_HMR_0330 [extracellular] → lignocerate [cytosol] | several | - | FABP5 | -
(No6) | 4.6296e-05 prot_Q6P1M0 [extracellular] + pmet_HMR_0330 [extracellular] → lignocerate [cytosol] | several | - | SLC27A4 | -
(arm) | linoleate → pmet_HMR_0396 | extracellular | - | FABP3 or SLC27A1 or SLC27A3 or FABP7 or FABP5 or SLC27A4 | -
(No1) | 4.6296e-05 prot_P05413 [extracellular] + pmet_HMR_0396 [extracellular] → linoleate [cytosol] | several | - | FABP3 | -
HMR_0399 | ATP [cytosol] + H2O [cytosol] + linoleate [cytosol] → ADP [cytosol] + linoleate [extracellular] + Pi [cytosol] | several | - | ABCA1 | -
Uptake of Linoleic Acid (No1) | ATP [cytosol] + CoA [cytosol] + linoleate [extracellular] + 4.6296e-05 prot_Q6P1M0 [extracellular] → AMP [cytosol] + linoleoyl-CoA [cytosol] + PPi [cytosol] | several | - | SLC27A4 | -
ATP-Binding Cassette (ABC) Tcdb:3.A.1.203.3 | ATP [cytosol] + H2O [cytosol] + linoleoyl-CoA [cytosol] → ADP [cytosol] + H+ [cytosol] + linoleoyl-CoA [peroxisome] + Pi [cytosol] | several | - | ABCD1 | -
(arm) | ATP + H2O + linoleoyl-CoA → pmet_HMR_3013 | cytosol | - | IDH3G or PDZD4 or ABCD1 or SLC6A8 or PNCK or DUSP9 or SSR4 or SRPK3 or BCAP31 or PLXNB3 or L1CAM | -
(No1) | 2.8058e-05 prot_P51553 [extracellular] + pmet_HMR_3013 [cytosol] → ADP [cytosol] + linoleoyl-CoA [peroxisome] + Pi [cytosol] | several | - | IDH3G | -
(No2) | 2.8058e-05 prot_Q76G19 [extracellular] + pmet_HMR_3013 [cytosol] → ADP [cytosol] + linoleoyl-CoA [peroxisome] + Pi [cytosol] | several | - | PDZD4 | -
(No3) | 2.8058e-05 prot_P33897 [extracellular] + pmet_HMR_3013 [cytosol] → ADP [cytosol] + linoleoyl-CoA [peroxisome] + Pi [cytosol] | several | - | ABCD1 | -
(No4) | 2.8058e-05 prot_P48029 [extracellular] + pmet_HMR_3013 [cytosol] → ADP [cytosol] + linoleoyl-CoA [peroxisome] + Pi [cytosol] | several | - | SLC6A8 | -
(No5) | 2.8058e-05 prot_Q6P2M8 [extracellular] + pmet_HMR_3013 [cytosol] → ADP [cytosol] + linoleoyl-CoA [peroxisome] + Pi [cytosol] | several | - | PNCK | -
(No6) | 1.0767e-06 prot_Q99956 [extracellular] + pmet_HMR_3013 [cytosol] → ADP [cytosol] + linoleoyl-CoA [peroxisome] + Pi [cytosol] | several | - | DUSP9 | -
(No7) | 2.8058e-05 prot_P51571 [extracellular] + pmet_HMR_3013 [cytosol] → ADP [cytosol] + linoleoyl-CoA [peroxisome] + Pi [cytosol] | several | - | SSR4 | -
(No8) | 1.7361 prot_Q9UPE1 [extracellular] + pmet_HMR_3013 [cytosol] → ADP [cytosol] + linoleoyl-CoA [peroxisome] + Pi [cytosol] | several | - | SRPK3 | -
(No9) | 2.8058e-05 prot_P51572 [extracellular] + pmet_HMR_3013 [cytosol] → ADP [cytosol] + linoleoyl-CoA [peroxisome] + Pi [cytosol] | several | - | BCAP31 | -
(No10) | 2.8058e-05 prot_Q9ULL4 [extracellular] + pmet_HMR_3013 [cytosol] → ADP [cytosol] + linoleoyl-CoA [peroxisome] + Pi [cytosol] | several | - | PLXNB3 | -
(No11) | 2.8058e-05 prot_P32004 [extracellular] + pmet_HMR_3013 [cytosol] → ADP [cytosol] + linoleoyl-CoA [peroxisome] + Pi [cytosol] | several | - | L1CAM | -
ATP-Binding Cassette (ABC) Tcdb:3.A.1.211.1 | ATP [cytosol] + H2O [cytosol] + linoleate [cytosol] → ADP [cytosol] + H+ [cytosol] + linoleate [extracellular] + Pi [cytosol] | several | 1.3.3.6 | ABCA1 | -
(No2) | 4.6296e-05 prot_Q6PCB7 [extracellular] + pmet_HMR_0396 [extracellular] → linoleate [cytosol] | several | - | SLC27A1 | -
(No3) | 4.6296e-05 prot_Q5K4L6 [extracellular] + pmet_HMR_0396 [extracellular] → linoleate [cytosol] | several | - | SLC27A3 | -
(No4) | 4.6296e-05 prot_O15540 [extracellular] + pmet_HMR_0396 [extracellular] → linoleate [cytosol] | several | - | FABP7 | -
(No5) | 4.6296e-05 prot_Q01469 [extracellular] + pmet_HMR_0396 [extracellular] → linoleate [cytosol] | several | - | FABP5 | -
(No6) | 4.6296e-05 prot_Q6P1M0 [extracellular] + pmet_HMR_0396 [extracellular] → linoleate [cytosol] | several | - | SLC27A4 | -
HMR 0019 | cholesterol-ester pool [extracellular] → cholesterol-ester pool [lysosome] | several | - | SCARB1 | -
HMR_0440 | phytanic acid [extracellular] → phytanic acid [cytosol] | several | - | - | -
HMR 3478 | phytanic acid [cytosol] → phytanic acid [peroxisome] | several | - | - | -
HMR_3858 | D-lactate [extracellular] + H+ [extracellular] → D-lactate [cytosol] + H+ [cytosol] | several | - | SLC16A6 or SLC16A3 or SLC16A1 or SLC16A4 or SLC16A5 | -
HMR_8513 | D-lactate [cytosol] + H+ [cytosol] → D-lactate [mitochondria] + H+ [mitochondria] | several | - | SLC16A1 | -
(reversible) | D-lactate [mitochondria] + H+ [mitochondria] → D-lactate [cytosol] + H+ [cytosol] | several | - | SLC16A1 | -
HMR_4721 | Na+ [extracellular] + pantothenate [extracellular] → Na+ [cytosol] + pantothenate [cytosol] | several | - | SLC5A6 | -
HMR_4873 | NH3 [cytosol] → NH3 [extracellular] | several | - | RHAG | -
HMR_4885 | H2O [cytosol] → H2O [extracellular] | several | - | AQP3 or AQP1 or AQP7B | -
HMR_4896 | O2 [cytosol] → O2 [extracellular] | several | - | - | -
HMR_4911 | 3 Na+ [extracellular] + 2 Pi [extracellular] → 3 Na+ [cytosol] + 2 Pi [cytosol] | several | - | SLC20A1 or SLC20A2 | -
HMR_4912 | 2 Na+ [extracellular] + Pi [extracellular] → 2 Na+ [cytosol] + Pi [cytosol] | several | - | SLC20A1 or SLC20A2 | -
HMR_4919 | CO2 [cytosol] → CO2 [extracellular] | several | - | - | -
HMR_4938 | 3 Na+ [extracellular] + succinate [extracellular] → 3 Na+ [cytosol] + succinate [cytosol] | several | - | SLC13A3 | -
HMR_4863 | succinate [cytosol] + sulfate [mitochondria] → succinate [mitochondria] + sulfate [cytosol] | several | - | SLC25A10 | -
HMR_4851 | AKG [cytosol] + succinate [mitochondria] → AKG [mitochondria] + succinate [cytosol] | several | - | SLC25A10 | -
HMR_6286 | AKG [mitochondria] + citrate [cytosol] + H+ [cytosol] → AKG [cytosol] + citrate [mitochondria] + H+ [mitochondria] | several | - | SLC25A1 | -
HMR_6014 | AKG [cytosol] + pyruvate [extracellular] → AKG [extracellular] + pyruvate [cytosol] | several | - | SLC16A6 or SLC16A3 or SLC16A1 or SLC16A4 or SLC16A5 | -
HMR_4933 | AKG [extracellular] + Na+ [extracellular] → AKG [cytosol] + Na+ [cytosol] | several | - | SLC25A19 | -
HMR_6022 | acetate [extracellular] + AKG [cytosol] → acetate [cytosol] + AKG [extracellular] | several | - | SLC16A6 or SLC16A3 or SLC16A1 or SLC16A4 or SLC16A5 | -
HMR_6001 | acetate [cytosol] + acetoacetate [extracellular] → acetate [extracellular] + acetoacetate [cytosol] | several | - | SLC16A6 or SLC16A3 or SLC16A1 or SLC16A4 or SLC16A5 | -
HMR_4935 | acetate [extracellular] + H+ [extracellular] → acetate [cytosol] + H+ [cytosol] | several | - | SLC16A6 or SLC16A3 or SLC16A1 or SLC16A4 or SLC16A5 | -
HMR_6015 | acetate [cytosol] + pyruvate [extracellular] → acetate [extracellular] + pyruvate [cytosol] | several | - | SLC16A6 or SLC16A3 or SLC16A1 or SLC16A4 or SLC16A5 | -
HMR_6008 | 2-hydroxybutyrate [cytosol] + acetate [extracellular] → 2-hydroxybutyrate [extracellular] + acetate [cytosol] | several | - | SLC16A6 or SLC16A3 or SLC16A1 or SLC16A4 or SLC16A5 | -
HMR_6054 | (R)-3-hydroxybutanoate [cytosol] + 2-hydroxybutyrate [extracellular] → (R)-3-hydroxybutanoate [extracellular] + 2-hydroxybutyrate [cytosol] | several | - | SLC16A6 or SLC16A3 or SLC16A1 or SLC16A4 or SLC16A5 | -
HMR_5018 | (R)-3-hydroxybutanoate [extracellular] + H+ [extracellular] → (R)-3-hydroxybutanoate [cytosol] + H+ [cytosol] | several | - | SLC16A6 or SLC16A3 or SLC16A1 or SLC16A4 or SLC16A5 | -
HMR_6021 | (R)-3-hydroxybutanoate [cytosol] + pyruvate [extracellular] → (R)-3-hydroxybutanoate [extracellular] + pyruvate [cytosol] | several | - | SLC16A6 or SLC16A3 or SLC16A1 or SLC16A4 or SLC16A5 | -
(reversible) | (R)-3-hydroxybutanoate [extracellular] + pyruvate [cytosol] → (R)-3-hydroxybutanoate [cytosol] + pyruvate [extracellular] | several | - | SLC16A6 or SLC16A3 or SLC16A1 or SLC16A4 or SLC16A5 | -
HMR_6029 | (R)-3-hydroxybutanoate [cytosol] + AKG [extracellular] → (R)-3-hydroxybutanoate [extracellular] + AKG [cytosol] | several | - | SLC16A6 or SLC16A3 or SLC16A1 or SLC16A4 or SLC16A5 | -
(reversible) | (R)-3-hydroxybutanoate [extracellular] + AKG [cytosol] → (R)-3-hydroxybutanoate [cytosol] + AKG [extracellular] | several | - | SLC16A6 or SLC16A3 or SLC16A1 or SLC16A4 or SLC16A5 | -
HMR_6036 | (R)-3-hydroxybutanoate [cytosol] + acetate [extracellular] → (R)-3-hydroxybutanoate [extracellular] + acetate [cytosol] | several | - | SLC16A6 or SLC16A3 or SLC16A1 or SLC16A4 or SLC16A5 | -
(reversible) | (R)-3-hydroxybutanoate [extracellular] + acetate [cytosol] → (R)-3-hydroxybutanoate [cytosol] + acetate [extracellular] | several | - | SLC16A6 or SLC16A3 or SLC16A1 or SLC16A4 or SLC16A5 | -
HMR_6041 | (R)-3-hydroxybutanoate [cytosol] + formate [extracellular] → (R)-3-hydroxybutanoate [extracellular] + formate [cytosol] | several | - | SLC16A6 or SLC16A3 or SLC16A1 or SLC16A4 or SLC16A5 | -
(reversible) | (R)-3-hydroxybutanoate [extracellular] + formate [cytosol] → (R)-3-hydroxybutanoate [cytosol] + formate [extracellular] | several | - | SLC16A6 or SLC16A3 or SLC16A1 or SLC16A4 or SLC16A5 | -
HMR_6045 | (R)-3-hydroxybutanoate [cytosol] + propanoate [extracellular] → (R)-3-hydroxybutanoate [extracellular] + propanoate [cytosol] | several | - | SLC16A6 or SLC16A3 or SLC16A1 or SLC16A4 or SLC16A5 | -
(reversible) | (R)-3-hydroxybutanoate [extracellular] + propanoate [cytosol] → (R)-3-hydroxybutanoate [cytosol] + propanoate [extracellular] | several | - | SLC16A6 or SLC16A3 or SLC16A1 or SLC16A4 or SLC16A5 | -
HMR_6047 | (R)-3-hydroxybutanoate [cytosol] + acetoacetate [extracellular] → (R)-3-hydroxybutanoate [extracellular] + acetoacetate [cytosol] | several | - | SLC16A6 or SLC16A3 or SLC16A1 or SLC16A4 or SLC16A5 | -
(reversible) | (R)-3-hydroxybutanoate [extracellular] + acetoacetate [cytosol] → (R)-3-hydroxybutanoate [cytosol] + acetoacetate [extracellular] | several | - | SLC16A6 or SLC16A3 or SLC16A1 or SLC16A4 or SLC16A5 | -
HMR_6050 | (R)-3-hydroxybutanoate [cytosol] + L-lactate [extracellular] → (R)-3-hydroxybutanoate [extracellular] + L-lactate [cytosol] | several | - | SLC16A6 or SLC16A3 or SLC16A1 or SLC16A4 or SLC16A5 | -
(reversible) | (R)-3-hydroxybutanoate [extracellular] + L-lactate [cytosol] → (R)-3-hydroxybutanoate [cytosol] + L-lactate [extracellular] | several | - | SLC16A6 or SLC16A3 or SLC16A1 or SLC16A4 or SLC16A5 | -
HMR_6052 | (R)-3-hydroxybutanoate [cytosol] + butyrate [extracellular] → (R)-3-hydroxybutanoate [extracellular] + butyrate [cytosol] | several | - | SLC16A6 or SLC16A3 or SLC16A1 or SLC16A4 or SLC16A5 | -
(reversible) | (R)-3-hydroxybutanoate [extracellular] + butyrate [cytosol] → (R)-3-hydroxybutanoate [cytosol] + butyrate [extracellular] | several | - | SLC16A6 or SLC16A3 or SLC16A1 or SLC16A4 or SLC16A5 | -
HMR_6053 | (R)-3-hydroxybutanoate [cytosol] + retinoate [extracellular] → (R)-3-hydroxybutanoate [extracellular] + retinoate [cytosol] | several | - | SLC16A6 or SLC16A3 or SLC16A1 or SLC16A4 or SLC16A5 | -
(reversible) | (R)-3-hydroxybutanoate [extracellular] + retinoate [cytosol] → (R)-3-hydroxybutanoate [cytosol] + retinoate [extracellular] | several | - | SLC16A6 or SLC16A3 or SLC16A1 or SLC16A4 or SLC16A5 | -
HMR_5016 | (R)-3-hydroxybutanoate [cytosol] + H+ [cytosol] → (R)-3-hydroxybutanoate [mitochondria] + H+ [mitochondria] | several | - | SLC16A1 | -
HMR_6005 | acetoacetate [cytosol] + retinoate [extracellular] → acetoacetate [extracellular] + retinoate [cytosol] | several | - | SLC16A6 or SLC16A3 or SLC16A1 or SLC16A4 or SLC16A5 | -
HMR_4976 | acetoacetate [extracellular] + H+ [extracellular] → acetoacetate [cytosol] + H+ [cytosol] | several | - | SLC16A6 or SLC16A3 or SLC16A1 or SLC16A4 or SLC16A5 | -
HMR_6000 | acetoacetate [cytosol] + pyruvate [extracellular] → acetoacetate [extracellular] + pyruvate [cytosol] | several | - | SLC16A6 or SLC16A3 or SLC16A1 or SLC16A4 or SLC16A5 | -
HMR_6004 | acetoacetate [extracellular] + L-lactate [cytosol] → acetoacetate [cytosol] + L-lactate [extracellular] | several | - | SLC16A6 or SLC16A3 or SLC16A1 or SLC16A4 or SLC16A5 | -
HMR_6002 | acetoacetate [cytosol] + formate [extracellular] → acetoacetate [extracellular] + formate [cytosol] | several | - | SLC16A6 or SLC16A3 or SLC16A1 or SLC16A4 or SLC16A5 | -
HMR_6006 | 2-hydroxybutyrate [cytosol] + acetoacetate [extracellular] → 2-hydroxybutyrate [extracellular] + acetoacetate [cytosol] | several | - | SLC16A6 or SLC16A3 or SLC16A1 or SLC16A4 or SLC16A5 | -
HMR_8075 | 2-hydroxybutyrate [extracellular] + H+ [extracellular] → 2-hydroxybutyrate [cytosol] + H+ [cytosol] | several | - | SLC16A3 or SLC16A1 | -
HMR_6007 | 2-hydroxybutyrate [cytosol] + pyruvate [extracellular] → 2-hydroxybutyrate [extracellular] + pyruvate [cytosol] | several | - | SLC16A6 or SLC16A3 or SLC16A1 or SLC16A4 or SLC16A5 | -
(reversible) | 2-hydroxybutyrate [extracellular] + acetoacetate [cytosol] → 2-hydroxybutyrate [cytosol] + acetoacetate [extracellular] | several | - | SLC16A6 or SLC16A3 or SLC16A1 or SLC16A4 or SLC16A5 | -
HMR_6009 | 2-hydroxybutyrate [cytosol] + formate [extracellular] → 2-hydroxybutyrate [extracellular] + formate [cytosol] | several | - | SLC16A6 or SLC16A3 or SLC16A1 or SLC16A4 or SLC16A5 | -
(reversible) | 2-hydroxybutyrate [extracellular] + pyruvate [cytosol] → 2-hydroxybutyrate [cytosol] + pyruvate [extracellular] | several | - | SLC16A6 or SLC16A3 or SLC16A1 or SLC16A4 or SLC16A5 | -
HMR_6010 | 2-hydroxybutyrate [cytosol] + propanoate [extracellular] → 2-hydroxybutyrate [extracellular] + propanoate [cytosol] | several | - | SLC16A6 or SLC16A3 or SLC16A1 or SLC16A4 or SLC16A5 | -
(reversible) | 2-hydroxybutyrate [extracellular] + acetate [cytosol] → 2-hydroxybutyrate [cytosol] + acetate [extracellular] | several | - | SLC16A6 or SLC16A3 or SLC16A1 or SLC16A4 or SLC16A5 | -
HMR_6011 | 2-hydroxybutyrate [cytosol] + L-lactate [extracellular] → 2-hydroxybutyrate [extracellular] + L-lactate [cytosol] | several | - | SLC16A6 or SLC16A3 or SLC16A1 or SLC16A4 or SLC16A5 | -
(reversible) | 2-hydroxybutyrate [extracellular] + formate [cytosol] → 2-hydroxybutyrate [cytosol] + formate [extracellular] | several | - | SLC16A6 or SLC16A3 or SLC16A1 or SLC16A4 or SLC16A5 | -
HMR_6012 | 2-hydroxybutyrate [cytosol] + butyrate [extracellular] → 2-hydroxybutyrate [extracellular] + butyrate [cytosol] | several | - | SLC16A6 or SLC16A3 or SLC16A1 or SLC16A4 or SLC16A5 | -
(reversible) | 2-hydroxybutyrate [extracellular] + propanoate [cytosol] → 2-hydroxybutyrate [cytosol] + propanoate [extracellular] | several | - | SLC16A6 or SLC16A3 or SLC16A1 or SLC16A4 or SLC16A5 | -
HMR_6013 | 2-hydroxybutyrate [cytosol] + retinoate [extracellular] → 2-hydroxybutyrate [extracellular] + retinoate [cytosol] | several | - | SLC16A6 or SLC16A3 or SLC16A1 or SLC16A4 or SLC16A5 | -
(reversible) | 2-hydroxybutyrate [extracellular] + L-lactate [cytosol] → 2-hydroxybutyrate [cytosol] + L-lactate [extracellular] | several | - | SLC16A6 or SLC16A3 or SLC16A1 or SLC16A4 or SLC16A5 | -
HMR_6030 | 2-hydroxybutyrate [cytosol] + AKG [extracellular] → 2-hydroxybutyrate [extracellular] + AKG [cytosol] | several | - | SLC16A6 or SLC16A3 or SLC16A1 or SLC16A4 or SLC16A5 | -
(reversible) | 2-hydroxybutyrate [extracellular] + butyrate [cytosol] → 2-hydroxybutyrate [cytosol] + butyrate [extracellular] | several | - | SLC16A6 or SLC16A3 or SLC16A1 or SLC16A4 or SLC16A5 | -
(reversible) | (R)-3-hydroxybutanoate [extracellular] + 2-hydroxybutyrate [cytosol] → (R)-3-hydroxybutanoate [cytosol] + 2-hydroxybutyrate [extracellular] | several | - | SLC16A6 or SLC16A3 or SLC16A1 or SLC16A4 or SLC16A5 | -